A KEGG organism pathway
Organism: Diaphorobacter sp. JS3051 (Prokaryotes > Bacteria > Betaproteobacteria > Diaphorobacter)
Derived from the reference map by orthology, which does not show that the pathway is active here.
Only part of this genome's gene assignments is listed here.

[Interactions and regulation (reference wiring, genes placed by orthology)]
Cobamide coenzyme activates scpA.
Cobamide coenzyme binds meaB.
meaB binds scpA.

[Genes]
scpA (I3K84_03730): methylmalonyl-CoA mutase [K01847; EC 5.4.99.2]
meaB (I3K84_03725): GTPase [K07588; EC 3.6.5.-]

Name of this pathway: Cobalamin transport and metabolism - Diaphorobacter sp. JS3051
KEGG pathway dis04980
Class: Organismal Systems > Digestive system
